Peptidoglycan biosynthesis in [Clostridium] sp. CAG:411 (metagenomic species pangenome msp_0321)
Subsystem of Gut microbiome atlas model msp_0321, a genome-scale metabolic model of [Clostridium] sp. CAG:411 (metagenomic species pangenome msp_0321). It holds 8 reactions.
The model file names no subsystems; reactions are grouped by the subsystem or pathway that their identifiers have in BiGG, VMH, KEGG or MetaCyc, so a group may be only a fragment of its pathway.

- ATP + Ala-Ala + UDP-N-acetylmuramoyl-L-alanyl-D-glutamyl-L-lysine -> ADP + Phosphate + H+ + UDP-N-acetylmuramoyl-L-alanyl-D-glutamyl-L-lysyl-D-alanyl-D-alanine in the cytosol. UDP-N-acetylmuramoyl-L-alanyl-D-glutamyl-L-lysine:alanyl-D-alanine (EC 6.3.2.10), no gene assigned.
- ATP + Ala-Ala + UDP-N-acetylmuramoyl-L-alanyl-gamma-D-glutamyl-L-lysine -> ADP + Phosphate + H+ + UDPMurAc(oyl-L-Ala-D-gamma-Glu-L-Lys-D-Ala-D-Ala) in the cytosol. UDP-N-acetylmuramoyl-L-alanyl-D-glutamyl-L-lysine:alanyl-D-alanine (EC 6.3.2.10), no gene assigned.
- Undecaprenylphosphate + UDPMurAc(oyl-L-Ala-D-gamma-Glu-L-Lys-D-Ala-D-Ala) <-> UMP + MurAc(oyl-L-Ala-D-gamma-Glu-L-Lys-D-Ala-D-Ala)-diphospho- undecaprenol in the cytosol. UDPMurAc(oyl-L-Ala-D-gamma-Glu-L-Lys-D-Ala-D-Ala):undecaprenyl- (EC 2.7.8.13), no gene assigned.
- Undecaprenylphosphate + UDP-N-acetylmuramoyl-L-alanyl-D-glutamyl-6-carboxy-L-lysyl-D-alanyl- D-alanine <-> UMP + Undecaprenyl-diphospho-N-acetylmuramoyl-L-alanyl-D-glutamyl-meso-2-6-diaminopimeloyl-D-alanyl-D-alanine in the cytosol. UDPMurAc(oyl-L-Ala-D-gamma-Glu-L-Lys-D-Ala-D-Ala):undecaprenyl- (EC 2.7.8.13), no gene assigned.
- UDP-N-acetylglucosamine + Undecaprenyl-diphospho-N-acetylmuramoyl-L-alanyl-D-glutamyl-meso-2-6-diaminopimeloyl-D-alanyl-D-alanine <-> UDP + Undecaprenyl-diphospho-N-acetylmuramoyl--N-acetylglucosamine-L-ala-D-glu-meso-2-6-diaminopimeloyl-D-ala-D-ala in the cytosol. UDP-N-acetylglucosamine-N-acetylmuramyl-(pentapeptide)pyrophosphoryl-undecaprenol N-acetylglucosamine transferase (EC 2.4.1.227), no gene assigned.
- UDP-N-acetylglucosamine + MurAc(oyl-L-Ala-D-gamma-Glu-L-Lys-D-Ala-D-Ala)-diphospho- undecaprenol <-> UDP + Undecaprenyl-diphospho-N-acetylmuramoyl-(N-acetylglucosamine)-L-alanyl-gamma-D-glutamyl-L-lysyl-D-alanyl-D-alanine in the cytosol. UDP-N-acetylglucosamine-N-acetylmuramyl-(pentapeptide)pyrophosphoryl-undecaprenol N-acetylglucosamine transferase (EC 2.4.1.227), no gene assigned.
- ATP + NH3 + Undecaprenyl-diphospho-N-acetylmuramoyl-(N-acetylglucosamine)-L-alanyl-gamma-D-glutamyl-L-lysyl-D-alanyl-D-alanine -> ADP + Phosphate + H+ + Undecaprenyl-diphospho-N-acetylmuramoyl-(N-acetylglucosamine)-L-alanyl-D-isoglutaminyl-L-lysyl-D-alanyl-D-alanine in the cytosol. Undecaprenyl-diphospho-N-acetylmuramoyl-(N-acetylglucosamine)- (EC 6.3.1.2), no gene assigned.
- H2O + Bactoprenyl diphosphate -> Phosphate + H+ + Undecaprenylphosphate in the cytosol. Undecaprenyl-diphosphate phosphohydrolase (EC 3.6.1.27), no gene assigned.